filtered-Reactions.tbl (DriesClose/Validation-PaRMMoSaHN): Bifidobacterium shunt
Organism: an organism or community that the file does not name
36 reactions and 18 genes.

1. ATP:D-glucose 6-phosphotransferase, EC 2.7.1.1, 2.7.1.2
   D-Glucose + ATP → H+ + ADP + D-glucose-6-phosphate  (cytosol)
   Genes: KDHFCO_11945
   KEGG R00299; MetaNetX MNXR100612

2. D-glucose-6-phosphate aldose-ketose-isomerase, EC 5.3.1.9
   D-glucose-6-phosphate ⇌ D-fructose-6-phosphate  (cytosol)
   Genes: KDHFCO_12730
   KEGG R00771; MetaNetX MNXR106678

3. D-Fructose 6-phosphate:D-glyceraldehyde-3-phosphate glycolaldehyde transferase, EC 2.2.1.1
   D-fructose-6-phosphate + Glyceraldehyde3-phosphate ⇌ D-Xylulose5-phosphate + D-Erythrose4-phosphate  (cytosol)
   Genes: KDHFCO_04545
   KEGG R01067; MetaNetX MNXR106812

4. D-Ribulose-5-phosphate 3-epimerase, EC 5.1.3.1
   D-Ribulose5-phosphate ⇌ D-Xylulose5-phosphate  (cytosol)
   Genes: KDHFCO_11400
   KEGG R01529; MetaNetX MNXR104083

5. Sedoheptulose-7-phosphate:D-glyceraldehyde-3-phosphate glycolaldehyde transferase, EC 2.2.1.1
   Glyceraldehyde3-phosphate + Sedoheptulose7-phosphate ⇌ ribose-5-phosphate + D-Xylulose5-phosphate  (cytosol)
   Genes: KDHFCO_04545
   MetaNetX MNXR107105

6. D-ribose-5-phosphate aldose-ketose-isomerase, EC 5.3.1.6
   ribose-5-phosphate ⇌ D-Ribulose5-phosphate  (cytosol)
   Genes: KDHFCO_13065
   MetaNetX MNXR106809

7. D-ribose-5-phosphate aldose-ketose-isomerase, EC 5.3.1.6
   alpha-D-Ribose 5-phosphate ⇌ D-Ribulose5-phosphate  (cytosol)
   Genes: KDHFCO_13065

8. sedoheptulose-7-phosphate:D-glyceraldehyde-3-phosphate glycolaldehydetransferase, EC 2.2.1.1
   ribose-5-phosphate + Aminofructose 6-phosphate ⇌ Sedoheptulose7-phosphate + Iminoerythrose 4-phosphate  (cytosol)
   Genes: KDHFCO_04545
   MetaNetX MNXR110376

9. sedoheptulose-7-phosphate:D-glyceraldehyde-3-phosphate glyceronetransferase, EC 2.2.1.2
   Glyceraldehyde3-phosphate + Sedoheptulose7-phosphate ⇌ D-fructose-6-phosphate + D-Erythrose4-phosphate  (cytosol)
   KEGG R08575; MetaNetX MNXR112107

10. beta-D-Glucose 6-phosphate ketol-isomerase, EC 5.3.1.9
   beta-D-Glucose 6-phosphate ⇌ D-fructose-6-phosphate  (cytosol)
   Genes: KDHFCO_12730

11. beta-D-Fructose 6-phosphate:D-glyceraldehyde-3-phosphate glycolaldehyde transferase, EC 2.2.1.1
   Glyceraldehyde3-phosphate + 6-O-phosphonato-beta-D-fructofuranose ⇌ D-Xylulose5-phosphate + D-Erythrose4-phosphate  (cytosol)
   Genes: KDHFCO_04545

12. D-xylulose-5-phosphate:thiamin diphosphate glycolaldehydetransferase, EC 2.2.1.1
   TPP + D-Xylulose5-phosphate ⇌ Glyceraldehyde3-phosphate + 2-(1,2-Dihydroxyethyl)-TPP  (cytosol)
   Genes: KDHFCO_04545
   KEGG R06861; MetaNetX MNXR110598

13. D-Glyceraldehyde-3-phosphate:NAD+ oxidoreductase(phosphorylating), EC 1.2.1.12
   Phosphate + NAD + Glyceraldehyde3-phosphate ⇌ H+ + NADH + 1,3-Bisphospho-D-glycerate  (cytosol)
   Genes: KDHFCO_02840 or KDHFCO_13210
   KEGG R01061; MetaNetX MNXR100040

14. ATP:3-phospho-D-glycerate 1-phosphotransferase, EC 2.7.2.3
   ATP + 3-Phosphoglycerate ⇌ ADP + 1,3-Bisphospho-D-glycerate  (cytosol)
   Genes: KDHFCO_01325
   KEGG R01512; MetaNetX MNXR102538

15. Sedoheptulose-7-phosphate:D-glyceraldehyde-3-phosphate glycolaldehyde transferase, EC 2.2.1.1
   Glyceraldehyde3-phosphate + Sedoheptulose7-phosphate ⇌ D-Xylulose5-phosphate + alpha-D-Ribose 5-phosphate  (cytosol)
   Genes: KDHFCO_04545

16. sedoheptulose-7-phosphate:D-glyceraldehyde-3-phosphate glycolaldehydetransferase, EC 2.2.1.1
   Aminofructose 6-phosphate + alpha-D-Ribose 5-phosphate ⇌ Sedoheptulose7-phosphate + Iminoerythrose 4-phosphate  (cytosol)
   Genes: KDHFCO_04545

17. D-Sedoheptulose-7-phosphate:thiamin diphosphate glycolaldehydetransferase, EC 2.2.1.1
   TPP + Sedoheptulose7-phosphate ⇌ ribose-5-phosphate + 2-(1,2-Dihydroxyethyl)-TPP  (cytosol)
   Genes: KDHFCO_04545
   MetaNetX MNXR110600

18. D-Sedoheptulose-7-phosphate:thiamin diphosphate glycolaldehydetransferase, EC 2.2.1.1
   TPP + Sedoheptulose7-phosphate ⇌ 2-(1,2-Dihydroxyethyl)-TPP + alpha-D-Ribose 5-phosphate  (cytosol)
   Genes: KDHFCO_04545

19. alpha-D-Glucose 6-phosphate ketol-isomerase, EC 5.3.1.9
   D-glucose-6-phosphate ⇌ beta-D-Glucose 6-phosphate  (cytosol)
   Genes: KDHFCO_12730

20. ATP:acetate phosphotransferase, EC 2.7.2.1
   ATP + Acetate ⇌ ADP + Acetylphosphate  (cytosol)
   Genes: KDHFCO_11885 or KDHFCO_11890
   KEGG R00315; MetaNetX MNXR95269

21. 2-phospho-D-glycerate hydro-lyase (phosphoenolpyruvate-forming), EC 4.2.1.11
   2-Phospho-D-glycerate ⇌ H2O + Phosphoenolpyruvate  (cytosol)
   Genes: KDHFCO_01500 or KDHFCO_01505 or KDHFCO_03280
   KEGG R00658; MetaNetX MNXR97932

22. ATP:pyruvate 2-O-phosphotransferase, EC 2.7.1.40
   H+ + ADP + Phosphoenolpyruvate → Pyruvate + ATP  (cytosol)
   Genes: KDHFCO_05865
   KEGG R00200; MetaNetX MNXR103371

23. (S)-Lactate:NAD+ oxidoreductase, EC 1.1.1.27
   NAD + L-Lactate ⇌ H+ + Pyruvate + NADH  (cytosol)
   Genes: KDHFCO_02065 or KDHFCO_02475 or KDHFCO_05870 or KDHFCO_07460
   KEGG R00703; MetaNetX MNXR101040

24. GTP:pyruvate 2-O-phosphotransferase, EC 2.7.1.40
   H+ + Phosphoenolpyruvate + GDP → Pyruvate + GTP  (cytosol)
   Genes: KDHFCO_05865
   KEGG R00430; MetaNetX MNXR100460

25. CTP:pyruvate 2-O-phosphotransferase, EC 2.7.1.40
   H+ + Phosphoenolpyruvate + CDP → Pyruvate + CTP  (cytosol)
   Genes: KDHFCO_05865
   KEGG R00572; MetaNetX MNXR103373

26. UTP:pyruvate 2-O-phosphotransferase, EC 2.7.1.40
   H+ + UDP + Phosphoenolpyruvate → Pyruvate + UTP  (cytosol)
   Genes: KDHFCO_05865
   KEGG R00659; MetaNetX MNXR103372

27. ITP:pyruvate 2-O-phosphotransferase, EC 2.7.1.40
   H+ + Phosphoenolpyruvate + IDP → Pyruvate + ITP  (cytosol)
   Genes: KDHFCO_05865
   KEGG R00724; MetaNetX MNXR103374

28. dATP:pyruvate 2-O-phosphotransferase, EC 2.7.1.40
   H+ + Phosphoenolpyruvate + dADP → Pyruvate + dATP  (cytosol)
   Genes: KDHFCO_05865
   KEGG R01138; MetaNetX MNXR97145

29. dGTP:pyruvate 2-O-phosphotransferase, EC 2.7.1.40
   H+ + Phosphoenolpyruvate + dGDP → Pyruvate + dGTP  (cytosol)
   Genes: KDHFCO_05865
   KEGG R01858; MetaNetX MNXR95613

30. NTP:pyruvate O2-phosphotransferase, EC 2.7.1.40
   H+ + Phosphoenolpyruvate + NDP → Pyruvate + NTP  (cytosol)
   Genes: KDHFCO_05865
   KEGG R02320; MetaNetX MNXR107441

31. ATP:beta-D-glucose 6-phosphotransferase, EC 2.7.1.1, 2.7.1.2
   beta-D-Glucose + ATP → H+ + ADP + beta-D-Glucose 6-phosphate  (cytosol)
   Genes: KDHFCO_11945
   KEGG R01600; MetaNetX MNXR107081

32. 3-Mercaptolactate:NAD+ oxidoreductase, EC 1.1.1.27
   NAD + 3-Mercaptolactate ⇌ H+ + NADH + Mercaptopyruvate  (cytosol)
   Genes: KDHFCO_02065 or KDHFCO_02475 or KDHFCO_05870 or KDHFCO_07460
   KEGG R03104; MetaNetX MNXR107949

33. 3-Phospho-D-erythronate hydro-lyase, EC 4.2.1.11
   3-Phospho-D-erythronate ⇌ H2O + Phosphoenol-4-deoxy-3-tetrulosonate  (cytosol)
   Genes: KDHFCO_01500 or KDHFCO_01505 or KDHFCO_03280
   KEGG R04206; MetaNetX MNXR108733

34. ATP:alpha-D-glucose 6-phosphotransferase, EC 2.7.1.1, 2.7.1.2
   ATP + ALPHA-D-GLUCOSE → H+ + ADP + 6-O-phosphonato-alpha-D-glucopyranose  (cytosol)
   Genes: KDHFCO_11945

35. alpha-D-Glucose 6-phosphate ketol-isomerase, EC 5.3.1.9
   6-O-phosphonato-alpha-D-glucopyranose ⇌ 6-O-phosphonato-beta-D-fructofuranose  (cytosol)
   Genes: KDHFCO_12730

36. Ribulose Phosphate 3 Epimerase, EC 5.1.3.1
   L-ribulose-5-phosphate ⇌ L-Xylulose 5-phosphate  (cytosol)
   Genes: KDHFCO_11400

Genes: KDHFCO_05865, KDHFCO_11945, KDHFCO_11885, KDHFCO_11890, KDHFCO_01500, KDHFCO_01505, KDHFCO_03280, KDHFCO_02065, KDHFCO_02475, KDHFCO_05870, KDHFCO_07460, KDHFCO_12730, KDHFCO_13065, KDHFCO_02840, KDHFCO_13210, KDHFCO_04545, KDHFCO_01325, KDHFCO_11400